Lipopolysaccharide Biosynthesis / Recycling in an organism or community that the file does not name
Subsystem of L_delbrueckii_subsp_delbrueckii (behzadk/ParaGEM), a genome-scale metabolic model of an organism or community that the file does not name. It holds 4 reactions.
The model file names no subsystems; reactions are grouped by the subsystem or pathway that their identifiers have in BiGG, VMH, KEGG or MetaCyc, so a group may be only a fragment of its pathway.

- Undecaprenyl phosphate + UDPgalactose -> UMP + Undecaprenyl-diphosphate-galactose in the cytosol. Galactosyltransferase LPS O antigen biosynthesis, no gene assigned.
- DTDP-L-rhamnose + Undecaprenyl-diphosphate-galactose -> DTDP + H+ + Undecaprenyl-diphosphate-galactose-rhamnose in the cytosol. Rhamnosyl transferase LPS O antigen biosynthesis, no gene assigned.
- GDP-D-mannose + Undecaprenyl-diphosphate-galactose-rhamnose -> GDP + H+ + Undecaprenyl-diphosphate-galactose-rhamnose-mannose in the cytosol. Mannosyl transferase LPS O antigen biosynthesis, no gene assigned.
- Undecaprenyl-diphosphate-galactose-rhamnose-mannose + CDP-abequose -> CDP + H+ + Undecaprenyl diphosphate galactose-rhamnose-mannose-abequose in the cytosol. Abequosyl transferase LPS O antigen biosynthesis, no gene assigned.